Polyketide sugar unit biosynthesis in Haloferax volcanii (strain ATCC 29605 / DSM 3757 / JCM 8879 / NBRC 14742 / NCIMB 2012 / VKM B-1768 / DS2)
Subsystem of Path2Models BMID000000140545, a genome-scale metabolic model of Haloferax volcanii (strain ATCC 29605 / DSM 3757 / JCM 8879 / NBRC 14742 / NCIMB 2012 / VKM B-1768 / DS2). It holds 4 reactions and 7 genes.
The model assigns no subsystems; reactions are grouped by the KEGG pathway of their KEGG reaction, so a group may be only a fragment of its pathway. Arrows are two-way because the pipeline did not curate directions.

1. dTDP-6-deoxy-L-talose:NADP+ 4-oxidoreductase (MNXR19172_i), EC 1.1.1.133, 1.1.1.134
   H(+) + dTDP-4-dehydro-6-deoxy-L-mannose(2-) + NADPH ⇌ NADP(+) + dTDP-6-deoxy-beta-L-mannose  (intracellular)
   Genes: rfbD

2. dTDP-4-dehydro-6-deoxy-D-glucose 3,5-epimerase (MNXR20325_i), EC 5.1.3.13
   dTDP-4-dehydro-6-deoxy-L-mannose(2-) ⇌ dTDP-4-dehydro-6-deoxy-alpha-D-glucose  (intracellular)
   Genes: HVO_RS14580

3. dTDPglucose 4,6-hydro-lyase (MNXR5009_i), EC 4.2.1.46
   H2O + dTDP-4-dehydro-6-deoxy-alpha-D-glucose ⇌ dTDP-alpha-D-glucose  (intracellular)
   Genes: rfbB or MetaCyc_GCOK_96_MONOMER

4. dTTP:alpha-D-glucose-1-phosphate thymidylyltransferase (MNXR31449_i), EC 2.7.7.24, 2.7.7.33
   H(+) + diphosphate(3-) + dTDP-alpha-D-glucose ⇌ H(+) + dTTP(3-) + alpha-D-glucose 1-phosphate(2-)  (intracellular)
   Genes: HVO_RS09865 or aglF or HVO_RS14585